837.134 (emmamglass/reconstructor): Reactions with no subsystem
Organism: Porphyromonas gingivalis
82 reactions and 74 genes.
The model names genes by KEGG entries, such as pgi:PG_1143. These are probably homologs, not this organism's own genes.

reaction | equation | compartment | EC | gene rule | PMID
Udp Glucose Nad 6 Oxidoreductase | NAD + UDP-glucose + H2O => NADH + UDPglucuronate + 4 H+ | cytosol | - | pgi:PG_1143 | -
Alpha-D-Glucuronate:N-Acetyl-Beta-D-Galactosaminyl-(1->4)-Beta-D-Glucuronosyl-Proteoglycan 3-Beta-Glucuronosyltransferase | N-Acetyl-beta-D-galactosaminyl-(1->4)-beta-D- glucuronosylproteoglycan + UDPglucuronate <=> beta-D-Glucuronosyl-(1->3)-N-acetyl-beta-D-galactosaminyl-(1->4)- beta-D-glucuronosylproteoglycan + UDP | cytosol | 2.4.1.226 | this:HZT40_01845 | -
2-oxoglutarate synthase | Succinyl-CoA + CO2 + H+ + Reducedferredoxin <=> CoA + 2-Oxoglutarate + Oxidizedferredoxin | cytosol | 1.2.7.3 | pbf:CFX0092_A0464 or pgt:PGTDC60_0081 or pgi:PG_0429 or pgt:PGTDC60_1550 or pgi:PG_1809 or pgi:PG_1813 or pgn:PGN_1753 | -
Pled | 2 GTP <=> cdiGMP + 2 PPi + 2 H+ | cytosol | 2.7.7.65 | drm:Dred_1554 or arb:A9P82_06070 or tjr:TherJR_1765 or msj:MSSAC_2753 or des:DSOUD_1479 | -
[enzyme]-S-sulfanylcysteine:tRNA-uridine sulfurtransferase(ATP-hydrolysing) | tRNA uridine + C15812 + ATP <=> tRNA containing s2U + C15811 + PPi + AMP | cytosol | 2.8.1.4 | pgi:PG_0268 | -
4-(phosphonooxy)threonine:NAD oxidoreductase | NAD + 4-(Phosphonooxy)-threonine => NADH + CO2 + 3-Amino-2-oxopropyl phosphate | cytosol | 1.1.1.262 | pgi:PG_2067 or rhj:HZY79_12550 | -
Cytochrome C Oxidase | O2 + 4 Cytochrome c2+ + 4 H+ <=> 4 Cytochrome c3+ + 2 H2O | cytosol | 1.7.2.1, 1.9.3.1 | hhy:Halhy_4875 | -
R05617_c | 14 Farnesylfarnesylgeraniol + 37 1-4-Dihydroxy-2-naphthoate <=> 27 CO2 + 14 PPi + 135 H+ + 47 2dmmq7 | cytosol | - | pgi:PG_2187 | -
UDP-N-acetyl-D-glucosamine:protein-O-beta-N-acetyl-D-glucosaminyl transferase | [Protein]-L-serine + UDP-N-acetylglucosamine <=> [Protein]-3-O-(N-acetyl-D-glucosaminyl)-L-serine + UDP | cytosol | 2.4.1.255 | mana:MAMMFC1_02625 | -
N-Acetylmuramoyl-Ala amidohydrolase | N-Acetylmuramoyl-Ala + H2O <=> N-Acetyl-D-muramoate + L-Alanine | cytosol | 3.5.1.28 | afla:FHG64_01435 or sde:Sde_2670 or pgt:PGTDC60_0316 or bag:Bcoa_2679 or asm:MOUSESFB_0218 or btf:YBT020_26085 or eho:A9798_14935 or asb:RATSFB_0177 or roc:HF520_02550 or cno:NT01CX_2157 or pgi:PG_1048 | -
Protein biosynthesis | 0.25 L-Proline + 0.5 L-Alanine + 0.25 L-Arginine + 0.5 L-Asparagine + 0.5 L-Aspartate + 0.05 L-Cysteine + 0.25 L-Glutamine + 0.5 L-Glutamate + 0.5 Glycine + 0.05 L-Histidine + 0.5 L-Isoleucine + 0.5 L-Leucine + 0.5 L-Lysine + 0.25 L-Methionine + 0.5 L-Phenylalanine + 0.5 L-Serine + 0.5 L-Threonine + 0.05 L-Tryptophan + 0.25 L-Tyrosine + 0.5 L-Valine + H2O + 20 ATP => Protein biosynthesis + 20 ADP + 20 Phosphate | cytosol | - | - | -
Biomass Reaction | 0.4 Protein biosynthesis + 0.15 RNA transcription + 0.05 DNA replication + 0.05 Lipid + 0.2 Cofactor Pool + 20 H2O + 20 ATP => Biomass + 20 ADP + 20 Phosphate | cytosol | - | - | -
aminopeptidase (ala-leu) | L-ala-L-leu + H2O <=> L-Alanine + L-Leucine | cytosol | - | - | -
Udp-N-Acetyl-D-Galactosamine:D-Glucuronyl-N-Acetyl-1,3-Beta-D-Galactosaminylproteoglycan Beta-1,4-N-Acetylgalactosaminyltransferase | D-Glucuronyl-N-acetyl-1,3-beta-D-galactosaminylproteoglycan + UDP-N-acetyl-D-galactosamine <=> N-Acetyl-beta-D-galactosaminyl-1,4-beta-D-glucuronyl-N-acetyl-1,3- beta-D-galactosaminylproteoglycan + UDP | cytosol | 2.4.1.175 | this:HZT40_01845 | -
tRNA-guanine:queuine tRNA-ribosyltransferase | Base Q + tRNA guanine <=> tRNA queuine + Guanine | cytosol | 2.4.2.29 | psf:PSE_3210 or pgi:PG_0500 | -
dTDPglucose 4-epimerase | dTDPglucose <=> dTDP-galactose | cytosol | 5.1.3.2 | tcb:TCARB_0883 or pgi:PG_0347 or pgi:PG_1954 or dtr:RSDT_0942 | -
ATP:N-acetyl-D-hexosamine 1-phosphotransferase | N-Acetyl-D-hexosamine + ATP <=> 2-acetamido-2-deoxy-1-O-phosphonato-alpha-D-glucopyranose + ADP + H+ | cytosol | 2.7.1.162 | bbv:HMPREF9228_1637 or bgx:ESN35_08715 | -
ATP:N-acetyl-D-glucosamine 1-phosphotransferase | ATP + N-Acetyl-beta-D-glucosamine <=> ADP + H+ + 2-acetamido-2-deoxy-1-O-phosphonato-alpha-D-glucopyranose | cytosol | 2.7.1.162 | rva:Rvan_3095 | -
3'(2'),5'-BISPHOSPHATE-NUCLEOTIDASE-RXN | Adenosine 3-5-bisphosphate + H2O => Phosphate + AMP | cytosol | 3.1.3.7 | dat:HRM2_10850 or pgn:PGN_1187 | -
ATP:adenylylsulfate 3'-phosphotransferase | Adenylylselenate + ATP <=> 3'-Phosphoadenylylselenate + ADP + H+ | cytosol | 2.7.1.25 | asz:ASN_3690 or cad:Curi_c25190 or noa:BKM31_10935 or bju:BJ6T_83700 or nde:NIDE0411 | -
Dihydrolipoamide Dehydrogenase | Dihydrolipoamide + NAD <=> Lipoamide + NADH + H+ | cytosol | 1.8.1.4 | pgi:PG_0802 | -
3-Methyl-2-Oxobutanoate:Lipoamide Oxidoreductase(Decarboxylating And Acceptor-2-Methylpropanoylating) | H+ + 3-Methyl-2-oxobutanoate + Lipoamide => S-(2-Methylpropionyl)-dihydrolipoamide + CO2 | cytosol | 1.2.4.4 | sta:STHERM_c19760 | -
2-oxoisovalerate dehydrogenase, putative / 3-methyl-2-oxobutanoate dehydrogenase, putative / branched-chain alpha-keto acid dehydrogenase E1 alpha subunit, putative | 2-Oxo-3-methylvalerate + H+ + Lipoamide <=> S-(2-Methylbutanoyl)-dihydrolipoamide + CO2 | cytosol | 1.2.4.4 | sta:STHERM_c19760 | -
Protein N6 Octanoyl Lysine Sulfur Sulfurtransferase | 2 S + S-Adenosyl-L-methionine + Protein N6-(octanoyl)lysine <=> Protein N6-(lipoyl)lysine + L-Methionine + H+ + 5'-Deoxyadenosine | cytosol | - | pgi:PG_0504 | -
aminopeptidase (gly-met) | gly-L-met + H2O <=> Glycine + L-Methionine | cytosol | - | - | -
aminopeptidase (gly-gln) | gly-L-gln + H2O <=> Glycine + L-Glutamine | cytosol | - | - | -
Nicotinate Nucleotide Pyrophosphate Phosphoribosyltransferase Carboxylating | H+ + 5 PRPP + 3 Quinolinate => 13 CO + 6 PPi + 3 Nicotinate ribonucleotide | cytosol | - | pgn:PGN_0534 | -
NADH:(quinone-acceptor) oxidoreductase | Vitamin K + NADH + H+ <=> Reduced Vitamin K + NAD | cytosol | 1.6.5.2 | cvi:CV_0290 or dwd:DSCW_49790 | -
Purine-Nucleoside:Phosphate Ribosyltransferase | Purine + Ribose 1-phosphate => Nebularine + Phosphate | cytosol | 2.4.2.1 | pgi:PG_0558 | -
Melibiose Galactohydrolase (Glc-A) | H2O + Melibiose <=> Galactose + ALPHA-D-GLUCOSE | cytosol | - | pgi:PG_0085 | -
B-Galactosidase | D-Glucose + Galactose => LACT + H2O | cytosol | 3.2.1.108, 3.2.1.23 | alus:STSP2_02529 or pgi:PG_0665 or pgn:PGN_1045 | -
Monocarboxylic acid amide amidohydrolase | Monocarboxylic acid amide + H2O <=> NH3 + Carboxylic acid | cytosol | 3.5.1.4 | lagg:B0E33_10030 or vei:Veis_0353 | -
UDP-glucose:ditrans,octacis-undecaprenyl-phosphate glucose phosphotransferase | (2Z,6Z,10Z,14Z,18Z,22Z,26Z,30Z,34E,38E)-3,7,11,15,19,23,27,31,35,39,43-undecamethyltetratetraconta-2,6,10,14,18,22,26,30,34,38,42-undecaen-1-yl phosphate + UDP-glucose <=> alpha-D-Glucopyranosyl-diphospho-ditrans,octacis-undecaprenol + UMP | cytosol | 2.7.8.31 | pbor:BSF38_00473 or psuw:WQ53_08570 | -
Alpha-Amylase, Amy3, Putative / 1,4-Alpha-D-Glucan Glucanohydrolase, Putative | Starch <=> Dextrin | cytosol | 3.2.1.1 | mtt:Ftrac_1978 or pgi:PG_1683 or hyh:D3Y59_02700 | -
Atp:L-Selenomethione S-Adenosyltransferase | Selenomethionine + H2O + ATP <=> Se-Adenosylselenomethionine + Phosphate + PPi + H+ | cytosol | 2.5.1.6 | pgi:PG_1896 | -
CTP:tRNA cytidylyltransferase | tRNA with a 3' cytidine + CTP <=> tRNA with a 3' CC + PPi + H+ | cytosol | 2.7.7.72 | xop:PXO_04446 or gfo:GFO_2283 | -
ATP:tRNA adenylyltransferase | tRNA with a 3' CC + ATP <=> tRNA with a 3' CCA end + PPi + H+ | cytosol | 2.7.7.72 | xop:PXO_04446 or gfo:GFO_2283 | -
tRNA containing 5-carboxymethylaminomethyl-2-thiouridine:oxygenoxidoreductase | tRNA containing cnm5s2U + H2O + O2 <=> tRNA containing 5-aminomethyl-2-thiouridine + H2O2 + Glyoxalate | cytosol | 1.5.3.- | lhk:LHK_00957 | -
S-adenosyl-L-methionine:tRNA 5-methylaminomethyl-2-thiouridinemethyltransferase | tRNA containing 5-aminomethyl-2-thiouridine + S-Adenosyl-L-methionine <=> tRNA containing 5-methylaminomethyl-2-thiouridylate + S-Adenosyl-homocysteine + H+ | cytosol | 2.1.1.61 | lhk:LHK_00957 | -
Hydrogen Sulfide Nadp Oxidoreductase | 3 H2O + NADP + H2S <=> NADPH + 5 H+ + Sulfite | cytosol | - | sse:Ssed_3767 or gbr:Gbro_1906 | -
O3-Acetyl-L-serine acetate-lyase (adding hydrogen sulfide) | H2S2O3 + O-Acetyl-L-serine + trdrd <=> Acetate + H+ + Sulfite + L-Cysteine + trdox | cytosol | 2.5.1.47, 2.5.1.49 | pfla:Pflav_073950 | -
GDP-mannose:D-Glc-beta-(1->4)-Glc-alpha-1-diphospho-ditrans,octacis-undecaprenol 3-alpha-mannosyltransferase | D-Glc-beta-(1->4)-Glc-alpha-1-diphospho-ditrans,octacis-undecaprenol + GDP-mannose <=> D-Man-alpha-(1->3)-D-Glc-beta-(1->4)-D-Glc-alpha-1-diphospho-ditrans,octacis-undecaprenol + GDP | cytosol | 2.4.1.252 | hmc:HYPMC_1765 | -
Fadh2:Nad+ Oxidoreductase | NADH + FAD + H+ <=> NAD + FADH2 | cytosol | 1.5.1.37 | psil:PMA3_18105 | -
Reduced-Riboflavin:Nad+ Oxidoreductase | NADH + 2 H+ + Riboflavin <=> Reduced riboflavin + NAD | cytosol | 1.5.1.30, 1.5.1.41 | psil:PMA3_18105 | -
Myristicoyl-CoA desaturase (n-C14:0CoA -> n-C14:1CoA) | NADPH + O2 + 2 H+ + Myristoyl-CoA <=> Tetradecenoyl-CoA + 2 H2O + NADP | cytosol | - | - | -
DNA replication | dATP + 0.5 dCTP + TTP + 0.5 dGTP + 4 ATP + H2O => DNA replication + 4 ADP + 4 Phosphate + PPi | cytosol | - | - | -
Phospholipase A1 (phosphatidylglycerol, n-C18:0) (periplasm) | Phosphatidylglycerol dioctadecanoyl + H2O <=> H+ + ocdca + 2-Acyl-sn-glycero-3-phosphoglycerol octadecanoyl | cytosol | 3.1.1.32 | - | -
Lysophospholipase L2 (2-acylglycerophosphoglycerol, n-C18:0) | 2-Acyl-sn-glycero-3-phosphoglycerol octadecanoyl + H2O <=> ocdca + Glycerophosphoglycerol + H+ | cytosol | 3.1.1.5 | - | -
Lysophospholipase L1 (2-acylglycerophosphoglycerol, n-C16:0) (periplasm) | 1-Acyl-sn-glycero-3-phosphoglycerol hexadecanoyl + H2O <=> H+ + Palmitate + Glycerophosphoglycerol | cytosol | 3.1.1.5 | - | -
fatty acid synthase (n-C18:1) | 3 NADPH + O2 + 4 H+ + Malonyl-CoA + Palmitate <=> octadecenoate + 3 H2O + 3 NADP + CoA + CO2 | cytosol | - | - | -
fatty-acid-CoA thioesterase (octadecenoate) | Octadecenoyl-CoA + H2O <=> CoA + 2 H+ + octadecenoate | cytosol | - | - | -
Fatty acid oxidation (octadecenoate) | 8 H2O + ATP + 8 NAD + 9 CoA + 7 FAD + octadecenoate <=> 8 NADH + PPi + AMP + 9 Acetyl-CoA + 9 H+ + 7 FADH2 | cytosol | - | - | -
Cofactor Pool | 0.005 Mn2+ + 0.005 Na+ + 0.005 Ca2+ + 0.005 K+ + 0.005 Cl- + 0.005 BIOT + 0.005 PAN + 0.005 Pyridoxol + 0.005 Folate + 0.005 Nicotinamide + 0.005 ABEE + 0.005 Riboflavin + 0.005 Thiamin + 0.005 Co2+ + 0.005 Mg + 0.005 Fe2+ + 0.005 Acetyl-CoA + 0.0005 CoA + 0.0005 FAD + 0.005 NAD + 0.005 NADH + 0.005 NADP + 0.005 NADPH + 0.005 ATP + 0.005 ADP + 0.5 Phosphate + 0.005 PPi + 0.005 GTP + 0.005 GDP => Cofactor Pool | cytosol | - | - | -
Fatty acid oxidation (double bond on even num. carbon), peroxisomal | 8 H2O + 8 NAD + NADPH + 8 O2 + 8 CoA + Octadecenoyl-CoA <=> 8 NADH + NADP + 9 Acetyl-CoA + 8 H2O2 + 8 H+ | cytosol | - | - | -
Lysophospholipase L2 (2-acylglycerophosphotidate, n-C16:0) | 2-hexadecanoyl-sn-glycerol 3-phosphate + H2O <=> 2 H+ + Glycerol-3-phosphate + Palmitate | cytosol | 3.1.1.5 | - | -
Phosphatidylglycerol synthase (n-C14:0) | CDP-1,2-ditetradecanoylglycerol + Glycerol-3-phosphate <=> Phosphatidylglycerophosphate ditetradecanoyl + CMP | cytosol | 2.7.8.5 | - | -
Lipid composition | 0.005 Phosphatidylglycerophosphate dihexadecanoyl + 0.005 Diglucosyl-1,2 dipalmitoylglycerol + 0.005 Diglucosyl-1,2 dimyristoylglycerol + 0.005 Monoglucosyl-1,2 dipalmitoylglycerol + 0.005 Monoglucosyl-1,2 dimyristoylglycerol + 0.005 Phosphatidylglycerophosphate ditetradecanoyl + 0.005 Phosphatidylglycerol dioctadecanoyl => Lipid | cytosol | - | - | -
myristoyl-glycerol-3-phosphate O-acyltransferase | Glycerol-3-phosphate + Myristoyl-CoA <=> 1-tetradecanoyl-sn-glycerol 3-phosphate + CoA | cytosol | 2.3.1.15 | - | -
glycerol-3-phosphate acyltransferase (C14:0) | Glycerol-3-phosphate + Myristoyl-ACP <=> ACP + 1-tetradecanoyl-sn-glycerol 3-phosphate | cytosol | 2.3.1.15 | - | -
myristoyl-1-acylglycerol-3-phosphate O-acyltransferase | H+ + Myristoyl-CoA + 1-tetradecanoyl-sn-glycerol 3-phosphate <=> CoA + 1,2-ditetradecanoyl-sn-glycerol 3-phosphate | cytosol | 2.3.1.51 | - | -
CDP-diacylglycerol synthetase (n-C14:0) | 1,2-ditetradecanoyl-sn-glycerol 3-phosphate + CTP <=> PPi + H+ + CDP-1,2-ditetradecanoylglycerol | cytosol | 2.7.7.41 | - | -
diacylglycerol kinase (n-C14:0) | ATP + 1,2-Diacyl-sn-glycerol ditetradecanoyl <=> ADP + 1,2-ditetradecanoyl-sn-glycerol 3-phosphate | cytosol | 2.7.1.107 | - | -
Phospholipase A2 (phosphatidylglycerol, n-C16:0) (periplasm) | H2O + Phosphatidylglycerol dihexadecanoyl <=> H+ + Palmitate + 1-Acyl-sn-glycero-3-phosphoglycerol hexadecanoyl | cytosol | 3.1.1.4 | - | -
fatty acid synthase (n-C18:0) | 2 NADPH + 3 H+ + Malonyl-CoA + Palmitate => H2O + 2 NADP + CoA + CO2 + ocdca | cytosol | - | - | -
Phospholipase A1 (phosphatidate, n-C16:0) (periplasm) | 1,2-dihexadecanoyl-sn-glycerol 3-phosphate + H2O <=> H+ + Palmitate + 2-hexadecanoyl-sn-glycerol 3-phosphate | cytosol | 3.1.1.32 | - | -
myristoyl-UDP-glucosyltransferase (monoglucosyl) | 1,2-Diacyl-sn-glycerol ditetradecanoyl + UDP-glucose <=> UDP + Monoglucosyl-1,2 dimyristoylglycerol | cytosol | - | - | -
myristoyl-UDP-glucosyltransferase (diglucosyl) | UDP-glucose + Monoglucosyl-1,2 dimyristoylglycerol <=> UDP + Diglucosyl-1,2 dimyristoylglycerol | cytosol | - | - | -
Fructoselysine Kinase | ATP + fructoselysine <=> fructoselysine Phosphate + ADP | cytosol | - | - | -
Fructoselysine phosphate deglycase | fructoselysine Phosphate + H2O <=> L-Lysine + H+ + D-glucose-6-phosphate | cytosol | - | - | -
Biotin synthase | H2O + ATP + 2 NAD + H2S + Dethiobiotin => 2 NADH + PPi + AMP + 3 H+ + BIOT | cytosol | - | - | -
NTPase | H2O + dGTP <=> ADP + Phosphate + H+ | cytosol | 3.6.1.15 | - | -
palmitoyl-UDP-glucosyltransferase (monoglucosyl) | 1,2-Diacyl-sn-glycerol dihexadecanoyl + UDP-glucose <=> UDP + Monoglucosyl-1,2 dipalmitoylglycerol | cytosol | - | - | -
palmitoyl-UDP-glucosyltransferase (diglucosyl) | UDP-glucose + Monoglucosyl-1,2 dipalmitoylglycerol <=> UDP + Diglucosyl-1,2 dipalmitoylglycerol | cytosol | - | - | -
phosphatidylglycerol phosphate phosphatase (n-C16:0) | H2O + Phosphatidylglycerophosphate dihexadecanoyl <=> Phosphatidylglycerol dihexadecanoyl + Phosphate + H+ | cytosol | 3.1.3.27 | - | -
RNA transcription | 0.5 CTP + 0.5 UTP + 2 ATP + 0.5 GTP + H2O => RNA transcription + 2 ADP + 2 Phosphate + PPi | cytosol | - | - | -
protoporphyrinogen oxidase (anaerobic) | 3 Fumarate + ProtoporphyrinogenIX <=> 3 Succinate + Protoporphyrin | cytosol | 1.3.3.4 | - | -
rxn01267 | H+ + Quinolinate => CO2 + Niacin | cytosol | - | - | -
aminopeptidase (pro-gly) | L-Prolinylglycine + H2O => Glycine + 2 H+ + L-Proline | cytosol | 3.4.11.2 | - | -
diacylglycerol kinase (n-C16:0) | ATP + 1,2-Diacyl-sn-glycerol dihexadecanoyl <=> ADP + 1,2-dihexadecanoyl-sn-glycerol 3-phosphate | cytosol | 2.7.1.107 | - | -
Hydrogen selenide:NADP+ oxidoreductase | 3 H2O + 3 NADPH + Selenide <=> 3 NADP + 10 H+ + Selenite | cytosol | 1.8.1.2 | - | -
rxn40643_c | 4 O2 + 2 L-Arginine + 4 H+ + 3 Reduced-flavodoxins <=> 4 H2O + 2 Citrulline + 2 NO + 3 Oxidized-flavodoxins | cytosol | 1.14.14.47 | - | -
rxn41598_c | 40 H2O + 40 ATP + N2 + 12 Reduced-ferredoxins <=> 40 ADP + 40 Phosphate + 2 NH3 + 26 H+ + 3 H2 + 12 Oxidized-ferredoxins | cytosol | 1.18.6.2 | - | -

Genes: pgi:PG_1143, pbf:CFX0092_A0464, pgt:PGTDC60_0081, pgi:PG_0429, pgt:PGTDC60_1550, pgi:PG_1809, pgi:PG_1813, pgn:PGN_1753, drm:Dred_1554, arb:A9P82_06070, tjr:TherJR_1765, msj:MSSAC_2753, des:DSOUD_1479, pgi:PG_0268, alus:STSP2_02529, pgi:PG_0665, pgn:PGN_1045, pgi:PG_2067, rhj:HZY79_12550, hhy:Halhy_4875, pgi:PG_2187, mana:MAMMFC1_02625, afla:FHG64_01435, sde:Sde_2670, pgt:PGTDC60_0316, bag:Bcoa_2679, asm:MOUSESFB_0218, btf:YBT020_26085, eho:A9798_14935, asb:RATSFB_0177, roc:HF520_02550, cno:NT01CX_2157, pgi:PG_1048, this:HZT40_01845, psf:PSE_3210, pgi:PG_0500, tcb:TCARB_0883, pgi:PG_0347, pgi:PG_1954, dtr:RSDT_0942, bbv:HMPREF9228_1637, bgx:ESN35_08715, dat:HRM2_10850, pgn:PGN_1187, asz:ASN_3690, cad:Curi_c25190, noa:BKM31_10935, bju:BJ6T_83700, nde:NIDE0411, pgi:PG_0802, pgi:PG_0504, pgn:PGN_0534, cvi:CV_0290, dwd:DSCW_49790, pgi:PG_0558, pgi:PG_0085, lagg:B0E33_10030, vei:Veis_0353, pbor:BSF38_00473, psuw:WQ53_08570, sta:STHERM_c19760, mtt:Ftrac_1978, pgi:PG_1683, hyh:D3Y59_02700, pgi:PG_1896, xop:PXO_04446, gfo:GFO_2283, lhk:LHK_00957, rva:Rvan_3095, sse:Ssed_3767, gbr:Gbro_1906, hmc:HYPMC_1765, psil:PMA3_18105, pfla:Pflav_073950